filtered-Reactions.tbl (DriesClose/Validation-PaRMMoSaHN): L-histidine biosynthesis
Organism: an organism or community that the file does not name
11 reactions and 9 genes.

- ATP + PRPP → PPi + H+ + Phosphoribosyl-ATP in the cytosol. 1-(5-phospho-D-ribosyl)-ATP:diphosphate phospho-alpha-D-ribosyl-transferase (EC 2.4.2.17), encoded by KDHFCO_06785.
- H2O + Phosphoribosyl-ATP → PPi + 2 H+ + Phosphoribosyl-AMP in the cytosol. Phosphoribosyl-ATP pyrophosphohydrolase (EC 3.6.1.31), encoded by KDHFCO_06750.
- H2O + Phosphoribosyl-AMP ⇌ phosphoribosylformiminoaicar-phosphate in the cytosol. 1-(5-phospho-D-ribosyl)-AMP 1,6-hydrolase (EC 3.5.4.19), encoded by KDHFCO_06750.
- H+ + phosphoribosylformiminoaicar-phosphate ⇌ phosphoribulosylformimino-AICAR-phosphate in the cytosol. N-(5'-Phospho-D-ribosylformimino)-5-amino-1- (5''-phospho-D-ribosyl)-4-imidazolecarboxamide ketol-isomerase (EC 5.3.1.16), encoded by KDHFCO_06760.
- 2 H+ + L-Glutamate + D-erythro-imidazol-glycerol-phosphate + AICAR ⇌ L-Glutamine + phosphoribulosylformimino-AICAR-phosphate in the cytosol. Imidazole-glycerol-3-phosphate synthase (EC 4.3.2.10), encoded by KDHFCO_06755 and KDHFCO_06765.
- H2O + L-histidinol-phosphate → Phosphate + L-Histidinol in the cytosol. L-Histidinol-phosphate phosphohydrolase (EC 3.1.3.15), encoded by KDHFCO_06745.
- H2O + 2 NAD + L-Histidinol → 3 H+ + 2 NADH + L-Histidine in the cytosol. L-Histidinol:NAD+ oxidoreductase (EC 1.1.1.23), encoded by KDHFCO_06780.
- NAD + L-Histidinol ⇌ H+ + NADH + L-Histidinal in the cytosol. L-Histidinol:NAD+ oxidoreductase (EC 1.1.1.23), encoded by KDHFCO_06780.
- H2O + NAD + L-Histidinal → 2 H+ + NADH + L-Histidine in the cytosol. L-Histidinal:NAD+ oxidoreductase (EC 1.1.1.23), encoded by KDHFCO_06780.
- 2-Oxoglutarate + L-histidinol-phosphate ⇌ L-Glutamate + imidazole acetol-phosphate in the cytosol. 5-Amino-2-oxopentanoate:2-oxoglutarate aminotransferase (EC 2.6.1.9), encoded by KDHFCO_06795.
- D-erythro-imidazol-glycerol-phosphate → H2O + imidazole acetol-phosphate in the cytosol. D-erythro-1-(Imidazol-4-yl)glycerol 3-phosphate hydro-lyase (EC 4.2.1.19), encoded by KDHFCO_06775.